A KEGG organism pathway
Organism: Thermaerobacter sp. PB12/4term (Prokaryotes > Bacteria > Clostridia > Thermaerobacter)
Derived from the reference map by orthology, which does not show that the pathway is active here.

Reactions:
  L-Tyrosine <=> 3-(4-Hydroxyphenyl)pyruvate. L-Tyrosine + 2-Oxoglutarate <=> 3-(4-Hydroxyphenyl)pyruvate + L-Glutamate (R00734, EC 2.6.1.1). Catalysed by aspartate aminotransferase: DYI95_001560.
  3,4-Dihydroxyphenylethyleneglycol <=> 3,4-Dihydroxymandelaldehyde. 3,4-Dihydroxyphenylethyleneglycol + NAD+ <=> 3,4-Dihydroxymandelaldehyde + NADH + H+ (R04880, EC 1.1.1.1). Catalysed by alcohol dehydrogenase, propanol-preferring: DYI95_010595.

Name of this pathway: Tyrosine metabolism - Thermaerobacter sp. PB12/4term
KEGG pathway thep00350
Class: Metabolism > Amino acid metabolism
